One subsystem of Andres (Talon-Jost/SynCom), a genome-scale metabolic model of an organism or community that the file does not name: 4 reactions and 21 genes.

reaction | equation | compartment | EC | gene rule | PMID
Pyruvaldehyde:NAD+ oxidoreductase | H2O + NAD + 2-Oxopropanal → 2 H+ + Pyruvate + NADH | cytosol | 1.2.1.22 | gnl_DSMZ_unitig_0_quiver_consensus_1266850_1265372 or gnl_DSMZ_unitig_0_quiver_consensus_1271608_1270211 or gnl_DSMZ_unitig_0_quiver_consensus_2336076_2337554 or gnl_DSMZ_unitig_0_quiver_consensus_240730_242166 or gnl_DSMZ_unitig_0_quiver_consensus_2675802_2677316 or gnl_DSMZ_unitig_0_quiver_consensus_3129301_3130752 or gnl_DSMZ_unitig_0_quiver_consensus_3474543_3475964 or gnl_DSMZ_unitig_0_quiver_consensus_3929091_3930542 or gnl_DSMZ_unitig_0_quiver_consensus_398703_397282 or gnl_DSMZ_unitig_0_quiver_consensus_4062040_4060589 or gnl_DSMZ_unitig_0_quiver_consensus_4098407_4096932 or gnl_DSMZ_unitig_0_quiver_consensus_4192404_4190944 or gnl_DSMZ_unitig_0_quiver_consensus_4339104_4340543 or gnl_DSMZ_unitig_0_quiver_consensus_4456473_4457885 or gnl_DSMZ_unitig_0_quiver_consensus_5575893_5574460 or gnl_DSMZ_unitig_0_quiver_consensus_5932829_5931387 or gnl_DSMZ_unitig_0_quiver_consensus_6231957_6233459 or gnl_DSMZ_unitig_0_quiver_consensus_6529508_6530965 or gnl_DSMZ_unitig_0_quiver_consensus_6859512_6858040 | -
(S)-lactaldehyde:NAD+ oxidoreductase | H2O + NAD + L-Lactaldehyde → 2 H+ + NADH + L-Lactate | cytosol | 1.2.1.21 | gnl_DSMZ_unitig_0_quiver_consensus_1266850_1265372 or gnl_DSMZ_unitig_0_quiver_consensus_1271608_1270211 or gnl_DSMZ_unitig_0_quiver_consensus_2336076_2337554 or gnl_DSMZ_unitig_0_quiver_consensus_240730_242166 or gnl_DSMZ_unitig_0_quiver_consensus_2675802_2677316 or gnl_DSMZ_unitig_0_quiver_consensus_3129301_3130752 or gnl_DSMZ_unitig_0_quiver_consensus_3474543_3475964 or gnl_DSMZ_unitig_0_quiver_consensus_3929091_3930542 or gnl_DSMZ_unitig_0_quiver_consensus_398703_397282 or gnl_DSMZ_unitig_0_quiver_consensus_4062040_4060589 or gnl_DSMZ_unitig_0_quiver_consensus_4098407_4096932 or gnl_DSMZ_unitig_0_quiver_consensus_4192404_4190944 or gnl_DSMZ_unitig_0_quiver_consensus_4339104_4340543 or gnl_DSMZ_unitig_0_quiver_consensus_4456473_4457885 or gnl_DSMZ_unitig_0_quiver_consensus_5575893_5574460 or gnl_DSMZ_unitig_0_quiver_consensus_5932829_5931387 or gnl_DSMZ_unitig_0_quiver_consensus_6231957_6233459 or gnl_DSMZ_unitig_0_quiver_consensus_6529508_6530965 or gnl_DSMZ_unitig_0_quiver_consensus_6859512_6858040 | -
L-Rhamnofuranose:NAD+ 1-oxidoreductase | NAD + L-Rhamnofuranose ⇌ H+ + NADH + L-Rhamno-1,4-lactone | cytosol | 1.1.1.173 | gnl_DSMZ_unitig_0_quiver_consensus_3621343_3620585 or gnl_DSMZ_unitig_0_quiver_consensus_395548_396666 | -
L-fucose:NAD+ 1-oxidoreductase | NAD + L-Fucose ⇌ H+ + NADH + L-Fucono-1,5-lactone | cytosol | 1.1.1.173 | gnl_DSMZ_unitig_0_quiver_consensus_3621343_3620585 or gnl_DSMZ_unitig_0_quiver_consensus_395548_396666 | -

Subsystem: L-rhamnose degradation II